Bproducta.tcds.top4.gramPosN.cim8.manual (NoraBeier/cAAMsGEMs_of_SIHUMIx): Xylan Metabolism
Organism: an organism or community that the file does not name
4 reactions and 3 genes.
The model file names no subsystems; reactions are grouped by the subsystem or pathway that their identifiers have in BiGG, VMH, KEGG or MetaCyc, so a group may be only a fragment of its pathway.

reaction | equation | compartment | EC | gene rule | PMID
Alpha-glucuronidase, de-branching xylan | H2O + Xylan (4 backbone units, 1 glcur side chain) ⇌ D-Glucuronate + Xylotetraose | cytosol | - | lcl_CP039126_1_prot_QMW76846_1_818 | -
Exo-xylosidase | 3 H2O + Xylotetraose ⇌ 4 D-Xylose | cytosol | - | lcl_CP039126_1_prot_QMW76281_1_199 or lcl_CP039126_1_prot_QMW81162_1_5594 | -
Exo-xylosidase | 2 H2O + Xylotriose ⇌ 3 D-Xylose | cytosol | - | lcl_CP039126_1_prot_QMW76281_1_199 or lcl_CP039126_1_prot_QMW81162_1_5594 | -
Exo-xylosidase | H2O + Xylobiose ⇌ 2 D-Xylose | cytosol | - | lcl_CP039126_1_prot_QMW76281_1_199 or lcl_CP039126_1_prot_QMW81162_1_5594 | -

Genes: lcl_CP039126_1_prot_QMW76846_1_818, lcl_CP039126_1_prot_QMW76281_1_199, lcl_CP039126_1_prot_QMW81162_1_5594